AGORA 1.03 Micromonospora aurantiaca ATCC 27029: Fatty acid synthesis (part 2 of 2)
Organism: Micromonospora aurantiaca ATCC 27029
157 reactions and 71 genes.

reaction | equation | compartment | EC | gene rule | PMID
EAR8M10x: 8-methyl-trans-dec-2-enoyl-ACPNAD+ oxidoreductase (A-specific) | 8-methyl-trans-dec-2-enoyl-ACP + H+ + NADH => 8-methyl-decanoyl-ACP + NAD+ | cytosol | - | g.2745.peg.3696 | -
EAR6M8x: 6-methyl-trans-oct-2-enoyl-ACPNAD+ oxidoreductase (A-specific) | 6-methyl-trans-oct-2-enoyl-ACP + H+ + NADH => 6-methyl-octanoyl-ACP + NAD+ | cytosol | - | g.2745.peg.3696 | -
EAR4M6x: 4-methyl-trans-hex-2-enoyl-ACPNAD+ oxidoreductase (A-specific) | 4-methyl-trans-hex-2-enoyl-ACP + H+ + NADH => 4-methyl-hexanoyl-ACP + NAD+ | cytosol | - | g.2745.peg.3696 | -
3OAS4M5: 4-methyl-pentanoyl-ACPmalonyl-[acyl-carrier-protein] C-acyltransferase (decarboxylating) | 4-methyl-pentanoyl-ACP + H+ + Malonyl-[acyl-carrier protein] => 6-methyl-3-oxo-heptanoyl-ACP + acyl carrier protein + CO2 | cytosol | - | g.2745.peg.4049 and (g.2745.peg.2928 or g.2745.peg.2769 or g.2745.peg.3521 or g.2745.peg.3030 or g.2745.peg.4598) | -
3OAR6M7: 6-methyl-3-oxo-heptanoyl-ACPNADP+ oxidoreductase | 6-methyl-3-oxo-heptanoyl-ACP + H+ + NADPH <=> 6-methyl-3-hydroxy-heptanoyl-ACP + NADP+ | cytosol | - | g.2745.peg.4524 or g.2745.peg.3122 or g.2745.peg.4403 or g.2745.peg.3015 or g.2745.peg.1119 or g.2745.peg.4721 or g.2745.peg.1394 or g.2745.peg.2217 or g.2745.peg.2942 or g.2745.peg.1261 or g.2745.peg.3086 or g.2745.peg.5264 or g.2745.peg.1841 or g.2745.peg.4273 or g.2745.peg.3953 or g.2745.peg.1087 or g.2745.peg.3676 or g.2745.peg.3246 or g.2745.peg.4394 | -
3OAS60: 3-oxoacyl-[acyl-carrier-protein] synthase (n-C6:0) | Butyryl-ACP (n-C4:0ACP) + H+ + Malonyl-[acyl-carrier protein] => 3-Oxohexanoyl-[acyl-carrier protein] + acyl carrier protein + CO2 | cytosol | 2.3.1.86 | ((g.2745.peg.3521 or g.2745.peg.3030 or g.2745.peg.2769 or g.2745.peg.2928 or g.2745.peg.4598) and g.2745.peg.4049) or g.2745.peg.415 | -
3OAR60: 3-oxoacyl-[acyl-carrier-protein] reductase (n-C6:0) | 3-Oxohexanoyl-[acyl-carrier protein] + H+ + NADPH <=> (R)-3-Hydroxyhexanoyl-[acyl-carrier protein] + NADP+ | cytosol | 1.1.1.100, 2.3.1.-, 2.3.1.85 | g.2745.peg.3086 or g.2745.peg.5264 or g.2745.peg.1261 or g.2745.peg.4273 or g.2745.peg.1841 or g.2745.peg.3676 or g.2745.peg.1087 or g.2745.peg.3953 or g.2745.peg.4394 or g.2745.peg.3246 or g.2745.peg.4524 or g.2745.peg.3122 or g.2745.peg.4721 or g.2745.peg.3015 or g.2745.peg.4403 or g.2745.peg.1119 or g.2745.peg.2217 or g.2745.peg.2942 or g.2745.peg.1394 | -
3OAS6M7: 6-methyl-heptanoyl-ACPmalonyl-[acyl-carrier-protein] C-acyltransferase (decarboxylating) | 6-methyl-heptanoyl-ACP + H+ + Malonyl-[acyl-carrier protein] => 8-methyl-3-oxo-nonanoyl-ACP + acyl carrier protein + CO2 | cytosol | - | (g.2745.peg.2928 or g.2745.peg.2769 or g.2745.peg.3030 or g.2745.peg.3521 or g.2745.peg.4598) and g.2745.peg.4049 | -
3OAR8M9: 8-methyl-3-oxo-nonanoyl-ACPNADP+ oxidoreductase | 8-methyl-3-oxo-nonanoyl-ACP + H+ + NADPH <=> 8-methyl-3-hydroxy-nonanoyl-ACP + NADP+ | cytosol | - | g.2745.peg.1087 or g.2745.peg.3676 or g.2745.peg.3953 or g.2745.peg.4394 or g.2745.peg.3246 or g.2745.peg.3086 or g.2745.peg.5264 or g.2745.peg.1261 or g.2745.peg.4273 or g.2745.peg.1841 or g.2745.peg.4721 or g.2745.peg.4403 or g.2745.peg.3015 or g.2745.peg.1119 or g.2745.peg.2217 or g.2745.peg.2942 or g.2745.peg.1394 or g.2745.peg.4524 or g.2745.peg.3122 | -
3OAS80: 3-oxoacyl-[acyl-carrier-protein] synthase (n-C8:0) | H+ + Hexanoyl-ACP (n-C6:0ACP) + Malonyl-[acyl-carrier protein] => 3-Oxooctanoyl-[acyl-carrier protein] + acyl carrier protein + CO2 | cytosol | 2.3.1.86 | ((g.2745.peg.4598 or g.2745.peg.2928 or g.2745.peg.2769 or g.2745.peg.3030 or g.2745.peg.3521) and g.2745.peg.4049) or g.2745.peg.415 | -
3OAR80: 3-oxoacyl-[acyl-carrier-protein] reductase (n-C8:0) | 3-Oxooctanoyl-[acyl-carrier protein] + H+ + NADPH <=> (R)-3-Hydroxyoctanoyl-[acyl-carrier protein] + NADP+ | cytosol | 1.1.1.100, 2.3.1.-, 2.3.1.85 | g.2745.peg.4524 or g.2745.peg.3122 or g.2745.peg.4721 or g.2745.peg.1119 or g.2745.peg.4403 or g.2745.peg.3015 or g.2745.peg.2217 or g.2745.peg.2942 or g.2745.peg.1394 or g.2745.peg.5264 or g.2745.peg.3086 or g.2745.peg.1261 or g.2745.peg.4273 or g.2745.peg.1841 or g.2745.peg.3676 or g.2745.peg.1087 or g.2745.peg.3953 or g.2745.peg.4394 or g.2745.peg.3246 | -
3OAS8M9: 8-methyl-nonanoyl-ACPmalonyl-[acyl-carrier-protein] C-acyltransferase (decarboxylating) | 8-methyl-nonanoyl-ACP + H+ + Malonyl-[acyl-carrier protein] => 10-methyl-3-oxo-undecanoyl-ACP + acyl carrier protein + CO2 | cytosol | - | (g.2745.peg.3030 or g.2745.peg.3521 or g.2745.peg.2928 or g.2745.peg.2769 or g.2745.peg.4598) and g.2745.peg.4049 | -
3OAR10M11: 10-methyl-3-oxo-undecanoyl-ACPNADP+ oxidoreductase | 10-methyl-3-oxo-undecanoyl-ACP + H+ + NADPH <=> 10-methyl-3-hydroxy-undecanoyl-ACP + NADP+ | cytosol | - | g.2745.peg.4273 or g.2745.peg.1841 or g.2745.peg.5264 or g.2745.peg.3086 or g.2745.peg.1261 or g.2745.peg.4394 or g.2745.peg.3246 or g.2745.peg.1087 or g.2745.peg.3676 or g.2745.peg.3953 or g.2745.peg.3122 or g.2745.peg.4524 or g.2745.peg.2942 or g.2745.peg.2217 or g.2745.peg.1394 or g.2745.peg.4721 or g.2745.peg.1119 or g.2745.peg.4403 or g.2745.peg.3015 | -
KAS14: beta-ketoacyl-ACP synthase | Acetyl-ACP + H+ + Malonyl-[acyl-carrier protein] => acyl carrier protein + Acetoacetyl-ACP + CO2 | cytosol | 2.3.1.-, 2.3.1.179, 2.3.1.180 | (g.2745.peg.4049 and (g.2745.peg.4598 or g.2745.peg.3030 or g.2745.peg.3521 or g.2745.peg.2769 or g.2745.peg.2928)) or g.2745.peg.415 | -
3OAR40: 3-oxoacyl-[acyl-carrier-protein] reductase (n-C4:0) | Acetoacetyl-ACP + H+ + NADPH <=> (3R)-3-Hydroxyacyl-[acyl-carrier protein] + NADP+ | cytosol | 1.1.1.100 | g.2745.peg.3953 or g.2745.peg.1087 or g.2745.peg.3676 or g.2745.peg.3246 or g.2745.peg.4394 or g.2745.peg.1261 or g.2745.peg.5264 or g.2745.peg.3086 or g.2745.peg.1841 or g.2745.peg.4273 or g.2745.peg.1119 or g.2745.peg.4403 or g.2745.peg.3015 or g.2745.peg.4721 or g.2745.peg.1394 or g.2745.peg.2217 or g.2745.peg.2942 or g.2745.peg.4524 or g.2745.peg.3122 | -
KAS_HP: 3-hydroxy-palmetoyl-ACP synthesis | 2 H+ + Malonyl-[acyl-carrier protein] + Myristoyl-ACP (n-C14:0ACP) + NADPH => R-3-hydroxypalmitoyl-[acyl-carrier protein] + acyl carrier protein + CO2 + NADP+ | cytosol | - | - | -
EAR100y: enoyl-[acyl-carrier-protein] reductase (NADPH) (n-C10:0) | H+ + NADPH + trans-Dec-2-enoyl-[acyl-carrier protein] => Decanoyl-ACP (n-C10:0ACP) + NADP+ | cytosol | 2.3.1.86 | g.2745.peg.1271 | -
EAR10M11: 10mtundec2eACP[c][e]:nad[c]P+ oxidoreductase (A-specific) | 10-methyl-trans-undec-2-enoyl-ACP + H+ + NADPH => 10-methyl-undecanoyl-ACP + NADP+ | cytosol | - | g.2745.peg.1271 | -
EAR10M11x: 10-methyl-trans-undec-2-enoyl-ACPNAD+ oxidoreductase (A-specific) | 10-methyl-trans-undec-2-enoyl-ACP + H+ + NADH => 10-methyl-undecanoyl-ACP + NAD+ | cytosol | - | g.2745.peg.3696 | -
EAR120x: enoyl-[acyl-carrier-protein] reductase (NADH) (n-C12:0) | H+ + NADH + trans-Dodec-2-enoyl-[acyl-carrier protein] => Dodecanoyl-ACP (n-C12:0ACP) + NAD+ | cytosol | 2.3.1.- | g.2745.peg.3696 | -
EAR120y: enoyl-[acyl-carrier-protein] reductase (NADPH) (n-C12:0) | H+ + NADPH + trans-Dodec-2-enoyl-[acyl-carrier protein] => Dodecanoyl-ACP (n-C12:0ACP) + NADP+ | cytosol | 2.3.1.86 | g.2745.peg.1271 | -
EAR12M13: 12mttritec2eACP[c][e]:nad[c]P+ oxidoreductase (A-specific) | 12-methyl-trans-tridec-2-enoyl-ACP + H+ + NADPH => 12-methyl-tridecanoyl-ACP + NADP+ | cytosol | - | g.2745.peg.1271 | -
EAR12M13x: 12-methyl-trans-tridec-2-enoyl-ACPNAD+ oxidoreductase (A-specific) | 12-methyl-trans-tridec-2-enoyl-ACP + H+ + NADH => 12-methyl-tridecanoyl-ACP + NAD+ | cytosol | - | g.2745.peg.3696 | -
EAR140x: enoyl-[acyl-carrier-protein] reductase (NADH) (n-C14:0) | H+ + NADH + trans-Tetradec-2-enoyl-[acyl-carrier protein] => Myristoyl-ACP (n-C14:0ACP) + NAD+ | cytosol | 2.3.1.- | g.2745.peg.3696 | -
EAR140y: enoyl-[acyl-carrier-protein] reductase (NADPH) (n-C14:0) | H+ + NADPH + trans-Tetradec-2-enoyl-[acyl-carrier protein] => Myristoyl-ACP (n-C14:0ACP) + NADP+ | cytosol | 2.3.1.86 | g.2745.peg.1271 | -
EAR14M15: 14mtpentdec2eACP[c][e]:nad[c]P+ oxidoreductase (A-specific) | 14-methyl-trans-pentadec-2-enoyl-ACP + H+ + NADPH => 14-methyl-pentadecanoyl-ACP + NADP+ | cytosol | - | g.2745.peg.1271 | -
EAR14M15x: 14-methyl-trans-pentadec-2-enoyl-ACPNAD+ oxidoreductase (A-specific) | 14-methyl-trans-pentadec-2-enoyl-ACP + H+ + NADH => 14-methyl-pentadecanoyl-ACP + NAD+ | cytosol | - | g.2745.peg.3696 | -
EAR160x: enoyl-[acyl-carrier-protein] reductase (NADH) (n-C16:0) | H+ + NADH + trans-Hexadec-2-enoyl-[acyl-carrier protein] => NAD+ + Palmitoyl-ACP (n-C16:0ACP) | cytosol | 1.3.1.9 | g.2745.peg.3696 | -
EAR160y: enoyl-[acyl-carrier-protein] reductase (NADPH) (n-C16:0) | H+ + NADPH + trans-Hexadec-2-enoyl-[acyl-carrier protein] => NADP+ + Palmitoyl-ACP (n-C16:0ACP) | cytosol | 1.3.1.10 | g.2745.peg.1271 | -
EAR180x: enoyl-[acyl-carrier-protein] reductase (NADH) (n-C18:0) | H+ + NADH + trans-octadec-2-enoyl-[acyl-carrier protein] => NAD+ + Octadecanoyl-ACP (n-C18:0ACP) | cytosol | 1.3.1.9 | g.2745.peg.3696 | -
EAR180y: enoyl-[acyl-carrier-protein] reductase (NADPH) (n-C18:0) | H+ + NADPH + trans-octadec-2-enoyl-[acyl-carrier protein] => NADP+ + Octadecanoyl-ACP (n-C18:0ACP) | cytosol | 1.3.1.10 | g.2745.peg.1271 | -
EAR40x: enoyl-[acyl-carrier-protein] reductase (NADH) (n-C4:0) | But-2-enoyl-[acyl-carrier protein] + H+ + NADH => Butyryl-ACP (n-C4:0ACP) + NAD+ | cytosol | 2.3.1.- | g.2745.peg.3696 | -
EAR40y: enoyl-[acyl-carrier-protein] reductase (NADPH) (n-C4:0) | But-2-enoyl-[acyl-carrier protein] + H+ + NADPH => Butyryl-ACP (n-C4:0ACP) + NADP+ | cytosol | 2.3.1.86 | g.2745.peg.1271 | -
EAR4M5: 4mtpent2eACP[c][e]:nad[c]P+ oxidoreductase (A-specific) | 4-methyl-trans-pent-2-enoyl-ACP + H+ + NADPH => 4-methyl-pentanoyl-ACP + NADP+ | cytosol | - | g.2745.peg.1271 | -
EAR4M5x: 4-methyl-trans-pent-2-enoyl-ACPNAD+ oxidoreductase (A-specific) | 4-methyl-trans-pent-2-enoyl-ACP + H+ + NADH => 4-methyl-pentanoyl-ACP + NAD+ | cytosol | - | g.2745.peg.3696 | -
EAR60x: enoyl-[acyl-carrier-protein] reductase (NADH) (n-C6:0) | H+ + NADH + trans-Hex-2-enoyl-[acyl-carrier protein] => Hexanoyl-ACP (n-C6:0ACP) + NAD+ | cytosol | 2.3.1.- | g.2745.peg.3696 | -
EAR60y: enoyl-[acyl-carrier-protein] reductase (NADPH) (n-C6:0) | H+ + NADPH + trans-Hex-2-enoyl-[acyl-carrier protein] => Hexanoyl-ACP (n-C6:0ACP) + NADP+ | cytosol | 2.3.1.86 | g.2745.peg.1271 | -
EAR6M7: 6mthept2eACP[c][e]:nad[c]P+ oxidoreductase (A-specific) | 6-methyl-trans-hept-2-enoyl-ACP + H+ + NADPH => 6-methyl-heptanoyl-ACP + NADP+ | cytosol | - | g.2745.peg.1271 | -
EAR6M7x: 6-methyl-trans-hept-2-enoyl-ACPNAD+ oxidoreductase (A-specific) | 6-methyl-trans-hept-2-enoyl-ACP + H+ + NADH => 6-methyl-heptanoyl-ACP + NAD+ | cytosol | - | g.2745.peg.3696 | -
EAR80x: enoyl-[acyl-carrier-protein] reductase (NADH) (n-C8:0) | H+ + NADH + trans-Oct-2-enoyl-[acyl-carrier protein] => NAD+ + Octanoyl-ACP (n-C8:0ACP) | cytosol | 2.3.1.- | g.2745.peg.3696 | -
EAR80y: enoyl-[acyl-carrier-protein] reductase (NADPH) (n-C8:0) | H+ + NADPH + trans-Oct-2-enoyl-[acyl-carrier protein] => NADP+ + Octanoyl-ACP (n-C8:0ACP) | cytosol | 2.3.1.86 | g.2745.peg.1271 | -
EAR8M9: 8mtnon2eACP[c][e]:nad[c]P+ oxidoreductase (A-specific) | 8-methyl-trans-non-2-enoyl-ACP + H+ + NADPH => 8-methyl-nonanoyl-ACP + NADP+ | cytosol | - | g.2745.peg.1271 | -
EAR8M9x: 8-methyl-trans-non-2-enoyl-ACPNAD+ oxidoreductase (A-specific) | 8-methyl-trans-non-2-enoyl-ACP + H+ + NADH => 8-methyl-nonanoyl-ACP + NAD+ | cytosol | - | g.2745.peg.3696 | -
ECOAH12: 3-hydroxyacyl-CoA dehydratase (3-hydroxyisobutyryl-CoA) | 2-Methylprop-2-enoyl-CoA + H2O => (S)-3-Hydroxyisobutyryl-CoA | cytosol | 4.2.1.17 | g.2745.peg.593 or g.2745.peg.3629 or g.2745.peg.3736 or g.2745.peg.5229 or g.2745.peg.1129 or g.2745.peg.1225 or g.2745.peg.5864 or g.2745.peg.1802 or g.2745.peg.1203 or g.2745.peg.5894 or g.2745.peg.3173 or g.2745.peg.854 | -
ECOAH9: 2-Methylprop-2-enoyl-CoA (2-Methylbut-2-enoyl-CoA) | 2-methylcrotonoyl-CoA(4-) + H2O <=> (2S,3S)-3-hydroxy-2-methylbutanoyl-CoA(4-) | cytosol | - | (g.2745.peg.3629 or g.2745.peg.593 or g.2745.peg.1225 or g.2745.peg.3736 or g.2745.peg.5229 or g.2745.peg.1129 or g.2745.peg.854 or g.2745.peg.3173 or g.2745.peg.5894 or g.2745.peg.1203 or g.2745.peg.5864 or g.2745.peg.1802) or g.2745.peg.1967 | -
HACD9: 3-hydroxyacyl-CoA dehydrogenase (2-Methylacetoacetyl-CoA) | (2S,3S)-3-hydroxy-2-methylbutanoyl-CoA(4-) + NAD+ <=> 2-methylacetoacetyl-CoA(4-) + H+ + NADH | cytosol | 1.1.1.178, 1.1.1.35 | ((g.2745.peg.1967 or g.2745.peg.1516 or g.2745.peg.854 or g.2745.peg.4891) and g.2745.peg.1967) or (g.2745.peg.4891 or g.2745.peg.1967 or g.2745.peg.854 or g.2745.peg.1516) | -
FACOAL140: fatty-acid--CoA ligase (tetradecanoate) | ATP + CoA + tetradecanoate (n-C14:0) <=> AMP + Diphosphate + Tetradecanoyl-CoA (n-C14:0CoA) | cytosol | - | g.2745.peg.5181 or g.2745.peg.3785 or g.2745.peg.1948 or g.2745.peg.2809 or g.2745.peg.3073 or g.2745.peg.1009 or g.2745.peg.1520 or g.2745.peg.2131 or g.2745.peg.1130 or g.2745.peg.3893 or g.2745.peg.1183 or g.2745.peg.1427 or g.2745.peg.3441 or g.2745.peg.1152 or g.2745.peg.3108 or g.2745.peg.1652 or g.2745.peg.3615 or g.2745.peg.2515 or g.2745.peg.2616 or g.2745.peg.3305 or g.2745.peg.1311 or g.2745.peg.1310 | -
FACOAL160: fatty-acid--CoA ligase (hexadecanoate) | ATP + CoA + Hexadecanoate (n-C16:0) <=> AMP + Palmitoyl-CoA (n-C16:0CoA) + Diphosphate | cytosol | 6.2.1.3 | g.2745.peg.1310 or g.2745.peg.1311 or g.2745.peg.2515 or g.2745.peg.2616 or g.2745.peg.3305 or g.2745.peg.3615 or g.2745.peg.3108 or g.2745.peg.1652 or g.2745.peg.3441 or g.2745.peg.1152 or g.2745.peg.1427 or g.2745.peg.1183 or g.2745.peg.3893 or g.2745.peg.2131 or g.2745.peg.1520 or g.2745.peg.1130 or g.2745.peg.1009 or g.2745.peg.3073 or g.2745.peg.3785 or g.2745.peg.1948 or g.2745.peg.2809 or g.2745.peg.5181 | -
FACOAL161: Fatty-Acid- Coenzyme A Ligase (Hexadecenoate) | ATP + CoA + Hexadecenoate (n-C16:1) <=> AMP + Hexadecenoyl-CoA (n-C16:1CoA) + Diphosphate | cytosol | - | g.2745.peg.1310 or g.2745.peg.1311 or g.2745.peg.3305 or g.2745.peg.2616 or g.2745.peg.2515 or g.2745.peg.1652 or g.2745.peg.3108 or g.2745.peg.3615 or g.2745.peg.1427 or g.2745.peg.1152 or g.2745.peg.3441 or g.2745.peg.3893 or g.2745.peg.1183 or g.2745.peg.3073 or g.2745.peg.1009 or g.2745.peg.1130 or g.2745.peg.1520 or g.2745.peg.2131 or g.2745.peg.5181 or g.2745.peg.3785 or g.2745.peg.2809 or g.2745.peg.1948 | -
FACOAL180: fatty-acid--CoA ligase (octadecanoate) | ATP + CoA + octadecanoate (n-C18:0) <=> AMP + Diphosphate + Stearoyl-CoA (n-C18:0CoA) | cytosol | 6.2.1.3 | g.2745.peg.1311 or g.2745.peg.1310 or g.2745.peg.3108 or g.2745.peg.1652 or g.2745.peg.3615 or g.2745.peg.2515 or g.2745.peg.2616 or g.2745.peg.3305 or g.2745.peg.3893 or g.2745.peg.1183 or g.2745.peg.1427 or g.2745.peg.3441 or g.2745.peg.1152 or g.2745.peg.5181 or g.2745.peg.3785 or g.2745.peg.1948 or g.2745.peg.2809 or g.2745.peg.1009 or g.2745.peg.3073 or g.2745.peg.2131 or g.2745.peg.1520 or g.2745.peg.1130 | -
FACOAL181: fatty-acid--CoA ligase (octadecenoate) | ATP + CoA + octadecenoate (n-C18:1) <=> AMP + Octadecenoyl-CoA (n-C18:1CoA) + Diphosphate | cytosol | - | g.2745.peg.1427 or g.2745.peg.3441 or g.2745.peg.1152 or g.2745.peg.3893 or g.2745.peg.1183 or g.2745.peg.1009 or g.2745.peg.3073 or g.2745.peg.1520 or g.2745.peg.2131 or g.2745.peg.1130 or g.2745.peg.5181 or g.2745.peg.3785 or g.2745.peg.1948 or g.2745.peg.2809 or g.2745.peg.1310 or g.2745.peg.1311 or g.2745.peg.2515 or g.2745.peg.3305 or g.2745.peg.2616 or g.2745.peg.3108 or g.2745.peg.1652 or g.2745.peg.3615 | -
FACOALAI15: fatty-acid--CoA ligase (ANTEISO15) | ATP + CoA + Fatty acid (Anteiso-C15:0) <=> fa4coa,Anteiso-C15:0 CoA Anteisopentadecanoyl-CoA + AMP + Diphosphate | cytosol | - | g.2745.peg.2515 or g.2745.peg.3305 or g.2745.peg.2616 or g.2745.peg.3108 or g.2745.peg.1652 or g.2745.peg.3615 or g.2745.peg.1310 or g.2745.peg.1311 or g.2745.peg.3073 or g.2745.peg.1009 or g.2745.peg.2131 or g.2745.peg.1520 or g.2745.peg.1130 or g.2745.peg.5181 or g.2745.peg.3785 or g.2745.peg.2809 or g.2745.peg.1948 or g.2745.peg.1427 or g.2745.peg.3441 or g.2745.peg.1152 or g.2745.peg.3893 or g.2745.peg.1183 | -
FACOALAI17: fatty-acid--CoA ligase (ANTEISO17) | ATP + CoA + Fatty acid (Anteiso-C17:0) <=> fa12coa,Anteiso-C17:0 CoA Anteisoheptadecanoyl-CoA + AMP + Diphosphate | cytosol | - | g.2745.peg.3615 or g.2745.peg.3108 or g.2745.peg.1652 or g.2745.peg.2515 or g.2745.peg.3305 or g.2745.peg.2616 or g.2745.peg.1311 or g.2745.peg.1310 or g.2745.peg.3785 or g.2745.peg.2809 or g.2745.peg.1948 or g.2745.peg.5181 or g.2745.peg.1520 or g.2745.peg.2131 or g.2745.peg.1130 or g.2745.peg.3073 or g.2745.peg.1009 or g.2745.peg.1183 or g.2745.peg.3893 or g.2745.peg.3441 or g.2745.peg.1152 or g.2745.peg.1427 | -
FACOALI14: fatty-acid--CoA ligase (ISO14) | ATP + CoA + Fatty acid (Iso-C14:0) <=> AMP + fa1coa,Iso-C14:0 CoA Isotetradecanoyl-CoA + Diphosphate | cytosol | - | g.2745.peg.3893 or g.2745.peg.1183 or g.2745.peg.1427 or g.2745.peg.1152 or g.2745.peg.3441 or g.2745.peg.5181 or g.2745.peg.3785 or g.2745.peg.2809 or g.2745.peg.1948 or g.2745.peg.3073 or g.2745.peg.1009 or g.2745.peg.1130 or g.2745.peg.1520 or g.2745.peg.2131 or g.2745.peg.1311 or g.2745.peg.1310 or g.2745.peg.1652 or g.2745.peg.3108 or g.2745.peg.3615 or g.2745.peg.3305 or g.2745.peg.2616 or g.2745.peg.2515 | -
FACOALI15: fatty-acid--CoA ligase (ISO15) | ATP + CoA + Fatty acid (Iso-C15:0) <=> AMP + fa3coa,Iso-C15:0 CoA Isopentadecanoyl-CoA + Diphosphate | cytosol | - | g.2745.peg.5181 or g.2745.peg.3785 or g.2745.peg.2809 or g.2745.peg.1948 or g.2745.peg.3073 or g.2745.peg.1009 or g.2745.peg.1130 or g.2745.peg.1520 or g.2745.peg.2131 or g.2745.peg.3893 or g.2745.peg.1183 or g.2745.peg.1427 or g.2745.peg.1152 or g.2745.peg.3441 or g.2745.peg.1652 or g.2745.peg.3108 or g.2745.peg.3615 or g.2745.peg.3305 or g.2745.peg.2616 or g.2745.peg.2515 or g.2745.peg.1311 or g.2745.peg.1310 | -
FACOALI16: fatty-acid--CoA ligase (ISO16) | ATP + CoA + Fatty acid (iso-C16:0) <=> AMP + fa6coa,Iso-C16:0 CoA Isohexadecanoyl-CoA + Diphosphate | cytosol | - | g.2745.peg.2515 or g.2745.peg.3305 or g.2745.peg.2616 or g.2745.peg.3615 or g.2745.peg.3108 or g.2745.peg.1652 or g.2745.peg.1310 or g.2745.peg.1311 or g.2745.peg.2131 or g.2745.peg.1520 or g.2745.peg.1130 or g.2745.peg.1009 or g.2745.peg.3073 or g.2745.peg.3785 or g.2745.peg.2809 or g.2745.peg.1948 or g.2745.peg.5181 or g.2745.peg.3441 or g.2745.peg.1152 or g.2745.peg.1427 or g.2745.peg.1183 or g.2745.peg.3893 | -
FACOALI17: fatty-acid--CoA ligase (ISO17) | ATP + CoA + Fatty acid (Iso-C17:0) <=> AMP + fa11coa, Iso-C17:0 CoA Isoheptadecanoyl-CoA + Diphosphate | cytosol | - | g.2745.peg.1310 or g.2745.peg.1311 or g.2745.peg.2616 or g.2745.peg.3305 or g.2745.peg.2515 or g.2745.peg.3615 or g.2745.peg.1652 or g.2745.peg.3108 or g.2745.peg.1152 or g.2745.peg.3441 or g.2745.peg.1427 or g.2745.peg.1183 or g.2745.peg.3893 or g.2745.peg.1130 or g.2745.peg.2131 or g.2745.peg.1520 or g.2745.peg.1009 or g.2745.peg.3073 or g.2745.peg.3785 or g.2745.peg.2809 or g.2745.peg.1948 or g.2745.peg.5181 | -
HACD1: 3-hydroxyacyl-CoA dehydrogenase (acetoacetyl-CoA) | Acetoacetyl-CoA + H+ + NADH <=> (S)-3-hydroxybutanoyl-CoA(4-) + NAD+ | cytosol | 1.1.1.35 | ((g.2745.peg.1967 or g.2745.peg.854 or g.2745.peg.1516 or g.2745.peg.4891) and g.2745.peg.1967) or (g.2745.peg.4891 or g.2745.peg.1967 or g.2745.peg.1516 or g.2745.peg.854) | -
ECOAH1: 3-hydroxyacyl-CoA dehydratase (3-hydroxybutanoyl-CoA) | (S)-3-hydroxybutanoyl-CoA(4-) <=> crotonoyl-CoA(4-) + H2O | cytosol | 4.2.1.150, 4.2.1.17, 4.2.1.55 | g.2745.peg.5229 or g.2745.peg.3736 or g.2745.peg.1129 or g.2745.peg.1225 or g.2745.peg.1203 or g.2745.peg.5864 or g.2745.peg.1802 or g.2745.peg.854 or g.2745.peg.3173 or g.2745.peg.5894 or g.2745.peg.593 or g.2745.peg.3629 | -
HACD2: 3-hydroxyacyl-CoA dehydrogenase (3-oxohexanoyl-CoA) | 3-Oxohexanoyl-CoA + H+ + NADH <=> (S)-3-Hydroxyhexanoyl-CoA + NAD+ | cytosol | 1.1.1.211, 1.1.1.35 | ((g.2745.peg.1516 or g.2745.peg.854 or g.2745.peg.1967 or g.2745.peg.4891) and g.2745.peg.1967) or (g.2745.peg.4891 or g.2745.peg.854 or g.2745.peg.1516 or g.2745.peg.1967) | -
ECOAH2: 3-hydroxyacyl-CoA dehydratase (3-hydroxyhexanoyl-CoA) | (S)-3-Hydroxyhexanoyl-CoA <=> H2O + trans-Hex-2-enoyl-CoA | cytosol | 4.2.1.17, 4.2.1.74 | unknown gene | -
HACD3: 3-hydroxyacyl-CoA dehydrogenase (3-oxooctanoyl-CoA) | 3-Oxooctanoyl-CoA + H+ + NADH <=> (S)-3-Hydroxyoctanoyl-CoA + NAD+ | cytosol | 1.1.1.211, 1.1.1.35 | (g.2745.peg.1967 and (g.2745.peg.4891 or g.2745.peg.854 or g.2745.peg.1516 or g.2745.peg.1967)) or (g.2745.peg.1967 or g.2745.peg.854 or g.2745.peg.1516 or g.2745.peg.4891) | -
ECOAH3: 3-hydroxyacyl-CoA dehydratase (3-hydroxyoctanoyl-CoA) | (S)-3-Hydroxyoctanoyl-CoA <=> H2O + trans-Oct-2-enoyl-CoA | cytosol | 4.2.1.17, 4.2.1.74 | g.2745.peg.5864 or g.2745.peg.1802 or g.2745.peg.1203 or g.2745.peg.3173 or g.2745.peg.5894 or g.2745.peg.854 or g.2745.peg.1129 or g.2745.peg.5229 or g.2745.peg.3736 or g.2745.peg.1225 or g.2745.peg.593 or g.2745.peg.3629 | -
ACOAD3rev: acyl-CoA dehydrogenase (octanoyl-CoA), reversed | H+ + NADH + trans-Oct-2-enoyl-CoA => NAD+ + Octanoyl-CoA (n-C8:0CoA) | cytosol | - | g.2745.peg.316 or g.2745.peg.6266 or g.2745.peg.1856 or g.2745.peg.2048 or g.2745.peg.4549 or g.2745.peg.1591 | -
HACD4: 3-hydroxyacyl-CoA dehydrogenase (3-oxodecanoyl-CoA) | 3-Oxodecanoyl-CoA + H+ + NADH <=> (S)-3-Hydroxydecanoyl-CoA + NAD+ | cytosol | 1.1.1.211, 1.1.1.35 | ((g.2745.peg.4891 or g.2745.peg.1967 or g.2745.peg.854 or g.2745.peg.1516) and g.2745.peg.1967) or (g.2745.peg.1516 or g.2745.peg.854 or g.2745.peg.1967 or g.2745.peg.4891) | -
ECOAH4: 3-hydroxyacyl-CoA dehydratase (3-hydroxydecanoyl-CoA) | (S)-3-Hydroxydecanoyl-CoA <=> trans-Dec-2-enoyl-CoA + H2O | cytosol | 4.2.1.17, 4.2.1.74 | g.2745.peg.593 or g.2745.peg.3629 or g.2745.peg.3736 or g.2745.peg.5229 or g.2745.peg.1129 or g.2745.peg.1225 or g.2745.peg.1802 or g.2745.peg.5864 or g.2745.peg.1203 or g.2745.peg.5894 or g.2745.peg.3173 or g.2745.peg.854 | -
ACOAD4rev: acyl-CoA dehydrogenase (decanoyl-CoA), reversed | trans-Dec-2-enoyl-CoA + H+ + NADH => Decanoyl-CoA (n-C10:0CoA) + NAD+ | cytosol | - | g.2745.peg.6266 or g.2745.peg.316 or g.2745.peg.2048 or g.2745.peg.4549 or g.2745.peg.1591 or g.2745.peg.1856 | -
HACD5: 3-hydroxyacyl-CoA dehydrogenase (3-oxododecanoyl-CoA) | 3-Oxododecanoyl-CoA + H+ + NADH <=> (S)-3-Hydroxydodecanoyl-CoA + NAD+ | cytosol | 1.1.1.211, 1.1.1.35 | (g.2745.peg.1967 and (g.2745.peg.4891 or g.2745.peg.1967 or g.2745.peg.854 or g.2745.peg.1516)) or (g.2745.peg.1967 or g.2745.peg.1516 or g.2745.peg.854 or g.2745.peg.4891) | -
ECOAH5: 3-hydroxyacyl-CoA dehydratase (3-hydroxydodecanoyl-CoA) | (S)-3-Hydroxydodecanoyl-CoA <=> trans-Dodec-2-enoyl-CoA + H2O | cytosol | 4.2.1.17, 4.2.1.74 | g.2745.peg.5894 or g.2745.peg.3173 or g.2745.peg.854 or g.2745.peg.5864 or g.2745.peg.1802 or g.2745.peg.1203 or g.2745.peg.1225 or g.2745.peg.1129 or g.2745.peg.3736 or g.2745.peg.5229 or g.2745.peg.3629 or g.2745.peg.593 | -
ACOAD5rev: acyl-CoA dehydrogenase (dodecanoyl-CoA), reversed | trans-Dodec-2-enoyl-CoA + H+ + NADH => Dodecanoyl-CoA (n-C12:0CoA) + NAD+ | cytosol | - | g.2745.peg.4549 or g.2745.peg.2048 or g.2745.peg.1591 or g.2745.peg.1856 or g.2745.peg.316 or g.2745.peg.6266 | -
HACD6: 3-hydroxyacyl-CoA dehydrogenase (3-oxotetradecanoyl-CoA) | 3-Oxotetradecanoyl-CoA + H+ + NADH <=> (S)-3-Hydroxytetradecanoyl-CoA + NAD+ | cytosol | 1.1.1.211, 1.1.1.35 | (g.2745.peg.1967 and (g.2745.peg.4891 or g.2745.peg.854 or g.2745.peg.1516 or g.2745.peg.1967)) or (g.2745.peg.4891 or g.2745.peg.1967 or g.2745.peg.1516 or g.2745.peg.854) | -
ECOAH6: 3-hydroxyacyl-CoA dehydratase (3-hydroxytetradecanoyl-CoA) | (S)-3-Hydroxytetradecanoyl-CoA <=> H2O + trans-Tetradec-2-enoyl-CoA | cytosol | 4.2.1.17, 4.2.1.74 | g.2745.peg.3629 or g.2745.peg.593 or g.2745.peg.3173 or g.2745.peg.5894 or g.2745.peg.854 or g.2745.peg.1802 or g.2745.peg.5864 or g.2745.peg.1203 or g.2745.peg.1225 or g.2745.peg.3736 or g.2745.peg.5229 or g.2745.peg.1129 | -
ACOAD6rev: acyl-CoA dehydrogenase (tetradecanoyl-CoA), reversed | H+ + NADH + trans-Tetradec-2-enoyl-CoA => NAD+ + Tetradecanoyl-CoA (n-C14:0CoA) | cytosol | - | g.2745.peg.4549 or g.2745.peg.2048 or g.2745.peg.1591 or g.2745.peg.1856 or g.2745.peg.6266 or g.2745.peg.316 | -
HACD7: 3-hydroxyacyl-CoA dehydrogenase (3-oxohexadecanoyl-CoA) | 3-oxopalmitoyl-CoA(4-) + H+ + NADH <=> (S)-3-Hydroxyhexadecanoyl-CoA + NAD+ | cytosol | 1.1.1.211, 1.1.1.35 | ((g.2745.peg.1516 or g.2745.peg.854 or g.2745.peg.1967 or g.2745.peg.4891) and g.2745.peg.1967) or (g.2745.peg.4891 or g.2745.peg.1516 or g.2745.peg.854 or g.2745.peg.1967) | -
ECOAH7: 3-hydroxyacyl-CoA dehydratase (3-hydroxyhexadecanoyl-CoA) | (S)-3-Hydroxyhexadecanoyl-CoA <=> H2O + trans-Hexadec-2-enoyl-CoA | cytosol | 4.2.1.17, 4.2.1.74 | g.2745.peg.3629 or g.2745.peg.593 or g.2745.peg.854 or g.2745.peg.5894 or g.2745.peg.3173 or g.2745.peg.1203 or g.2745.peg.5864 or g.2745.peg.1802 or g.2745.peg.1225 or g.2745.peg.5229 or g.2745.peg.3736 or g.2745.peg.1129 | -
ACOAD7i: acyl-CoA dehydrogenase (hexadecanoyl-CoA), irreversible | H+ + trans-Hexadec-2-enoyl-CoA + NADH => NAD+ + Palmitoyl-CoA (n-C16:0CoA) | cytosol | - | g.2745.peg.2048 or g.2745.peg.4549 or g.2745.peg.1591 or g.2745.peg.1856 or g.2745.peg.6266 or g.2745.peg.316 | -
HADPCOADH3: 3-hydroxyadipyl-CoA dehydrogenase (NADH) | (3S)-3-Hydroxyadipyl-CoA + NAD+ => H+ + NADH + 3-Oxoadipyl-CoA | cytosol | 1.1.1.157, 1.1.1.35 | ((g.2745.peg.854 or g.2745.peg.1516 or g.2745.peg.1967 or g.2745.peg.4891) and g.2745.peg.1967) or (g.2745.peg.1967 or g.2745.peg.854 or g.2745.peg.1516 or g.2745.peg.4891) | -